One subsystem of KBase model GCF_001687565.2, a genome-scale metabolic model of Planococcus antarcticus DSM 14505: 11 reactions and 11 genes.
The model file names no subsystems; reactions are grouped by the subsystem or pathway that their identifiers have in BiGG, VMH, KEGG or MetaCyc, so a group may be only a fragment of its pathway.

1. (S)-malate:NAD+ oxidoreductase, EC 1.1.1.299, 1.1.1.37
   NAD + L-Malate ⇌ NADH + Oxaloacetate + H+  (cytosol)
   Genes: BBH88_RS07130

2. acetyl-CoA:oxaloacetate C-acetyltransferase (thioester-hydrolysing), EC 2.3.3.1, 2.3.3.16, 2.3.3.3
   H2O + Acetyl-CoA + Oxaloacetate → CoA + H+ + Citrate  (cytosol)
   Genes: BBH88_RS07120 and BBH88_RS00955 and BBH88_RS09705

3. citrate hydro-lyase (cis-aconitate-forming), EC 4.2.1.3, 4.2.1.4
   Citrate ⇌ H2O + cis-Aconitate  (cytosol)
   Genes: BBH88_RS08730

4. isocitrate hydro-lyase (cis-aconitate-forming), EC 4.2.1.3
   Isocitrate ⇌ H2O + cis-Aconitate  (cytosol)
   Genes: BBH88_RS08730

5. Succinate:CoA ligase (ADP-forming), EC 6.2.1.5
   ATP + CoA + Succinate ⇌ ADP + Phosphate + Succinyl-CoA  (cytosol)
   Genes: BBH88_RS11920 and BBH88_RS11915

6. succinyl-CoA:enzyme N6-(dihydrolipoyl)lysine S-succinyltransferase, EC 2.3.1.61
   Succinyl-CoA + Dihydrolipoamide ⇌ CoA + S-Succinyldihydrolipoamide  (cytosol)
   Genes: BBH88_RS10555

7. 3-Carboxy-1-hydroxypropyl-ThPP:lipoamde, EC 1.2.4.2
   Lipoamide + 3-Carboxy-1-hydroxypropyl-ThPP ⇌ TPP + S-Succinyldihydrolipoamide  (cytosol)
   Genes: BBH88_RS10560

8. 2-Oxoglutarate:Thiamin diphosphate 2-oxidoreductase(decarboxylating, EC 1.2.4.2
   2-Oxoglutarate + TPP + H+ → CO2 + 3-Carboxy-1-hydroxypropyl-ThPP  (cytosol)
   Genes: BBH88_RS10560

9. (S)-malate hydro-lyase (fumarate-forming), EC 4.2.1.2
   L-Malate ⇌ H2O + Fumarate  (cytosol)
   Genes: BBH88_RS02320

10. Isocitrate:NADP+ oxidoreductase (decarboxylating), EC 1.1.1.42
   NADP + Isocitrate ⇌ NADPH + H+ + Oxalosuccinate  (cytosol)
   Genes: BBH88_RS07125

11. oxalosuccinate carboxy-lyase (2-oxoglutarate-forming), EC 1.1.1.42, 4.1.1.-
   H+ + Oxalosuccinate → CO2 + 2-Oxoglutarate  (cytosol)
   Genes: BBH88_RS07125

Genes: BBH88_RS07125, BBH88_RS10560, BBH88_RS10555, BBH88_RS07130, BBH88_RS11920, BBH88_RS11915, BBH88_RS02320, BBH88_RS08730, BBH88_RS07120, BBH88_RS00955, BBH88_RS09705

Subsystem: Citrate cycle (TCA cycle)